AGORA 1.03 Eubacterium rectale ATCC 33656: Terpenoid backbone biosynthesis
Organism: Eubacterium rectale ATCC 33656
15 reactions and 11 genes.

1. 1-deoxy-D-xylulose 5-phosphate synthase, EC 2.2.1.7
   Glyceraldehyde 3-phosphate + H+ + pyruvate => CO2 + 1-deoxy-D-xylulose 5-phosphate  (cytosol)
   Genes: 515619.16.peg.1562 or 515619.16.peg.2019

2. 1-deoxy-D-xylulose reductoisomerase, reversible
   1-deoxy-D-xylulose 5-phosphate + H+ + NADPH <=> 2-C-methyl-D-erythritol 4-phosphate + NADP+  (cytosol)
   Genes: 515619.16.peg.1602

3. 2-C-methyl-D-erythritol 4-phosphate cytidylyltransferase, EC 2.7.7.60
   2-C-methyl-D-erythritol 4-phosphate + CTP + H+ => 4-(cytidine 5-diphospho)-2-C-methyl-D-erythritol + Diphosphate  (cytosol)
   Genes: 515619.16.peg.769

4. 4-(cytidine 5-diphospho)-2-C-methyl-D-erythritol kinase, EC 2.7.1.148
   4-(cytidine 5-diphospho)-2-C-methyl-D-erythritol + ATP => 2-phospho-4-(cytidine 5-diphospho)-2-C-methyl-D-erythritol + ADP + H+  (cytosol)
   Genes: 515619.16.peg.900

5. 2-C-methyl-D-erythritol 2,4-cyclodiphosphate synthase, EC 4.6.1.12
   2-phospho-4-(cytidine 5-diphospho)-2-C-methyl-D-erythritol => 2-C-methyl-D-erythritol 2,4-cyclodiphosphate + CMP  (cytosol)
   Genes: 515619.16.peg.1303

6. 2C-methyl-D-erythritol 2,4 cyclodiphosphate dehydratase
   2-C-methyl-D-erythritol 2,4-cyclodiphosphate + NADH => 1-hydroxy-2-methyl-2-(E)-butenyl 4-diphosphate + H2O + NAD+  (cytosol)
   Genes: 515619.16.peg.1600

7. 1-hydroxy-2-methyl-2-(E)-butenyl 4-diphosphate reductase (dmpp), EC 1.17.1.2
   1-hydroxy-2-methyl-2-(E)-butenyl 4-diphosphate + H+ + NADH => Dimethylallyl diphosphate + H2O + NAD+  (cytosol)
   Genes: 515619.16.peg.1474

8. 4-hydroxy-3-methylbut-2-enyl diphosphate reductase (NADP), reversible
   1-hydroxy-2-methyl-2-(E)-butenyl 4-diphosphate + H+ + NADPH <=> Dimethylallyl diphosphate + H2O + NADP+  (cytosol)
   Genes: 515619.16.peg.1474

9. 1-hydroxy-2-methyl-2-(E)-butenyl 4-diphosphate reductase (ipdp), EC 1.17.1.2
   1-hydroxy-2-methyl-2-(E)-butenyl 4-diphosphate + H+ + NADH => H2O + Isopentenyl diphosphate + NAD+  (cytosol)
   Genes: 515619.16.peg.1474

10. geranylgeranyltranstransferase, EC 2.5.1.81
   2-trans,6-trans,10-trans-geranylgeranyl diphosphate(3-) + Isopentenyl diphosphate => all-trans-Pentaprenyl diphosphate + Diphosphate  (cytosol)
   Genes: 515619.16.peg.1491 or 515619.16.peg.2020

11. trans-pentaprenyltranstransferase, EC 2.5.1.-
   Isopentenyl diphosphate + all-trans-Pentaprenyl diphosphate => all-trans-Hexaprenyl diphosphate + Diphosphate  (cytosol)
   Genes: 515619.16.peg.1491 or 515619.16.peg.2020

12. trans-hexaprenyltranstransferase, EC 2.5.1.-
   all-trans-Hexaprenyl diphosphate + Isopentenyl diphosphate => all-trans-Heptaprenyl diphosphate + Diphosphate  (cytosol)
   Genes: (515619.16.peg.1491) or 515619.16.peg.2020

13. all-trans-Heptaprenyltransferase
   all-trans-Heptaprenyl diphosphate + Isopentenyl diphosphate => all-trans-Octaprenyl diphosphate + Diphosphate  (cytosol)
   Genes: 515619.16.peg.2020

14. di-trans,poly-cis-Decaprenyl-diphosphate:isopentenyl-diphosphate
   7 Isopentenyl diphosphate + trans,trans,cis-Geranylgeranyl diphosphate => 7 Diphosphate + Undecaprenyl diphosphate  (cytosol)
   Genes: 515619.16.peg.1604

15. isopentenyl-diphosphateNAD(P)+ oxidoreductase
   1-hydroxy-2-methyl-2-(E)-butenyl 4-diphosphate + H+ + NADPH => H2O + Isopentenyl diphosphate + NADP+  (cytosol)
   Genes: 515619.16.peg.1474

Genes: 515619.16.peg.900, 515619.16.peg.1474, 515619.16.peg.1602, 515619.16.peg.1562, 515619.16.peg.2019, 515619.16.peg.1491, 515619.16.peg.2020, 515619.16.peg.1604, 515619.16.peg.1600, 515619.16.peg.1303, 515619.16.peg.769